Lactobacillus plantarum strain Nizo1838 (Tjmoutinho/Lactobacillus): Transport
Organism: Lactiplantibacillus plantarum
104 reactions and 104 genes.
The model file names no subsystems; reactions are grouped by the subsystem or pathway that their identifiers have in BiGG, VMH, KEGG or MetaCyc, so a group may be only a fragment of its pathway.

1. hydrogenase (ubiquinone-8: 2 protons) (rxn10118_c), EC 1.18.99.1
   2 H+ [cytosol] + H2 [cytosol] + Ubiquinone-8 [cytosol] -> 2 H+ [extracellular] + Ubiquinol-8 [cytosol]
   Genes: 1590_._228_._peg_._1635

2. L-methionine R-oxide transport via ABC system (rxn05614_c)
   H2O [cytosol] + ATP [cytosol] + L-methionine R-oxide [extracellular] -> ADP [cytosol] + Phosphate [cytosol] + H+ [cytosol] + L-methionine R-oxide [cytosol]
   Genes: (1590_._228_._peg_._1509 or 1590_._228_._peg_._2157 or 1590_._228_._peg_._2983) and (1590_._228_._peg_._1511 or 1590_._228_._peg_._2156 or 1590_._228_._peg_._2982)

3. Lead (Pb+2) ABC transporter (rxn10344_c)
   H2O [cytosol] + ATP [cytosol] + Pb [cytosol] -> ADP [cytosol] + Phosphate [cytosol] + H+ [cytosol] + Pb [extracellular]
   Genes: 1590_._228_._peg_._1440 or 1590_._228_._peg_._472 or 1590_._228_._peg_._502

4. glycine transport in/out via proton symport (rxn05582_c), EC 2.A.3.1.-
   Glycine [extracellular] + H+ [extracellular] <-> Glycine [cytosol] + H+ [cytosol]
   Genes: 1590_._228_._peg_._1195 or 1590_._228_._peg_._2821 or 1590_._228_._peg_._493

5. oligopeptide-transporting ATPase (rxn05542_c), EC 3.6.3.23, 3.A.1.5.-
   H2O [cytosol] + ATP [cytosol] + L-alanylglycine [extracellular] -> ADP [cytosol] + Phosphate [cytosol] + H+ [cytosol] + L-alanylglycine [cytosol]
   Genes: 1590_._228_._peg_._1169 or 1590_._228_._peg_._1167 or 1590_._228_._peg_._1168 or (1590_._228_._peg_._1165 or 1590_._228_._peg_._151 or 1590_._228_._peg_._1872 or 1590_._228_._peg_._1873 or 1590_._228_._peg_._2629 or 1590_._228_._peg_._2738 or 1590_._228_._peg_._334 or 1590_._228_._peg_._335)

6. Dipeptide transport via ABC system (ala-thr) (rxn05545_c), EC 3.A.1.5.-
   H2O [cytosol] + ATP [cytosol] + ala-L-Thr-L [extracellular] -> ADP [cytosol] + Phosphate [cytosol] + H+ [cytosol] + ala-L-Thr-L [cytosol]
   Genes: 1590_._228_._peg_._1169 or 1590_._228_._peg_._1167 or 1590_._228_._peg_._1168 or (1590_._228_._peg_._1165 or 1590_._228_._peg_._151 or 1590_._228_._peg_._1872 or 1590_._228_._peg_._1873 or 1590_._228_._peg_._2629 or 1590_._228_._peg_._2738 or 1590_._228_._peg_._334 or 1590_._228_._peg_._335)

7. Dipeptide transport via ABC system (ala-glu) (rxn05541_c), EC 3.A.1.5.-
   H2O [cytosol] + ATP [cytosol] + ala-L-glu-L [extracellular] -> ADP [cytosol] + Phosphate [cytosol] + H+ [cytosol] + ala-L-glu-L [cytosol]
   Genes: 1590_._228_._peg_._1169 or 1590_._228_._peg_._1167 or 1590_._228_._peg_._1168 or (1590_._228_._peg_._1165 or 1590_._228_._peg_._151 or 1590_._228_._peg_._1872 or 1590_._228_._peg_._1873 or 1590_._228_._peg_._2629 or 1590_._228_._peg_._2738 or 1590_._228_._peg_._334 or 1590_._228_._peg_._335)

8. salicin transport via PEP:Pyr PTS (rxn05647_c)
   Phosphoenolpyruvate [cytosol] + Salicin [extracellular] <-> Pyruvate [cytosol] + Salicin-6P [cytosol]
   Genes: (1590_._228_._peg_._245 or 1590_._228_._peg_._265) and (1590_._228_._peg_._245 or 1590_._228_._peg_._265) and (1590_._228_._peg_._245 or 1590_._228_._peg_._265) and 1590_._228_._peg_._1176

9. D-glucosamine transport via PEP:Pyr PTS (rxn05569_c)
   Phosphoenolpyruvate [cytosol] + GLUM [extracellular] <-> Pyruvate [cytosol] + D-Glucosamine phosphate [cytosol]
   Genes: 1590_._228_._peg_._1176

10. D-fructose transport via PEP:Pyr PTS (rxn05560_c)
   Phosphoenolpyruvate [cytosol] + D-Fructose [extracellular] <-> Pyruvate [cytosol] + D-fructose-1-phosphate [cytosol]
   Genes: 1590_._228_._peg_._1176 and 1590_._228_._peg_._2197 and 1590_._228_._peg_._2197 and 1590_._228_._peg_._2197

11. mannitol transport via PEP:Pyr PTS (rxn05617_c)
   Phosphoenolpyruvate [cytosol] + D-Mannitol [extracellular] <-> Pyruvate [cytosol] + D-mannitol-1-phosphate [cytosol]
   Genes: 1590_._228_._peg_._1176 and 1590_._228_._peg_._793 and 1590_._228_._peg_._793 and 1590_._228_._peg_._795

12. maltose transport via PEP:Pyr PTS (rxn05607_c)
   Phosphoenolpyruvate [cytosol] + Maltose [extracellular] <-> Pyruvate [cytosol] + maltose-6-phosphate [cytosol]
   Genes: 1590_._228_._peg_._1176

13. sucrose transport via PEP:Pyr PTS (rxn05655_c)
   Phosphoenolpyruvate [cytosol] + Sucrose [extracellular] <-> Pyruvate [cytosol] + 6-Phosphosucrose [cytosol]
   Genes: (1590_._228_._peg_._1860 or 1590_._228_._peg_._920) and (1590_._228_._peg_._1860 or 1590_._228_._peg_._920) and 1590_._228_._peg_._1176

14. Galactitol transport via PEP:Pyr PTS (rxn05567_c)
   Phosphoenolpyruvate [cytosol] + Dulcose [extracellular] <-> Pyruvate [cytosol] + Galactitol 1-phosphate [cytosol]
   Genes: 1590_._228_._peg_._1176

15. N-Acetyl-D-glucosamine transport via PEP:Pyr PTS (rxn05485_c)
   Phosphoenolpyruvate [cytosol] + N-Acetyl-D-glucosamine [extracellular] <-> Pyruvate [cytosol] + N-Acetyl-D-glucosamine 6-phosphate [cytosol]
   Genes: (1590_._228_._peg_._521 or 1590_._228_._peg_._667) and (1590_._228_._peg_._521 or 1590_._228_._peg_._667) and 1590_._228_._peg_._1176

16. arbutin transport via PEP:Pyr PTS (rxn05501_c)
   Phosphoenolpyruvate [cytosol] + Ursin [extracellular] <-> Pyruvate [cytosol] + Arbutin-6P [cytosol]
   Genes: (1590_._228_._peg_._245 or 1590_._228_._peg_._265) and (1590_._228_._peg_._245 or 1590_._228_._peg_._265) and (1590_._228_._peg_._245 or 1590_._228_._peg_._265) and 1590_._228_._peg_._1176

17. D-sorbitol transport via PEP:Pyr PTS (rxn10184_c)
   Phosphoenolpyruvate [cytosol] + Sorbitol [extracellular] <-> Pyruvate [cytosol] + Sorbitol 6-phosphate [cytosol]
   Genes: 1590_._228_._peg_._1176 and 1590_._228_._peg_._2579 and 1590_._228_._peg_._2581

18. D-mannose transport via PEP:Pyr PTS (rxn05610_c)
   Phosphoenolpyruvate [cytosol] + D-Mannose [extracellular] <-> Pyruvate [cytosol] + D-mannose-6-phosphate [cytosol]
   Genes: 1590_._228_._peg_._24 or ((1590_._228_._peg_._22 or 1590_._228_._peg_._27 or 1590_._228_._peg_._28) and (1590_._228_._peg_._22 or 1590_._228_._peg_._27 or 1590_._228_._peg_._28) and 1590_._228_._peg_._1176 and 1590_._228_._peg_._23)

19. D-glucose transport via PEP:Pyr PTS (rxn05226_c)
   D-Glucose [extracellular] + Phosphoenolpyruvate [cytosol] <-> Pyruvate [cytosol] + D-glucose-6-phosphate [cytosol]
   Genes: 1590_._228_._peg_._1176

20. trehalose transport via PEP:Pyr PTS (rxn02005_c)
   Phosphoenolpyruvate [cytosol] + TRHL [extracellular] <-> Pyruvate [cytosol] + Trehalose 6-phosphate [cytosol]
   Genes: (1590_._228_._peg_._822 or 1590_._228_._peg_._823 or 1590_._228_._peg_._938) and (1590_._228_._peg_._822 or 1590_._228_._peg_._823 or 1590_._228_._peg_._938) and 1590_._228_._peg_._1176

21. cellobiose transport via PEP:Pyr PTS (rxn05518_c)
   Phosphoenolpyruvate [cytosol] + CELB [extracellular] <-> Pyruvate [cytosol] + cellobiose 6-phoshate [cytosol]
   Genes: ((1590_._228_._peg_._1611 or 1590_._228_._peg_._1835 or 1590_._228_._peg_._2203 or 1590_._228_._peg_._2306 or 1590_._228_._peg_._2309 or 1590_._228_._peg_._806 or 1590_._228_._peg_._840) and 1590_._228_._peg_._1107) or (1590_._228_._peg_._1108 or 1590_._228_._peg_._2204)

22. Cadmium-translocating P-type ATPase (rxn05516_c), EC 3.6.3.3, 3.6.3.46, 3.A.3.-.-
   H2O [cytosol] + ATP [cytosol] + Cd2+ [cytosol] -> ADP [cytosol] + Phosphate [cytosol] + H+ [cytosol] + Cd2+ [extracellular]
   Genes: 1590_._228_._peg_._1440 or 1590_._228_._peg_._472 or 1590_._228_._peg_._502

23. ATP phosphohydrolase (glycerol-3-phosphate-importing) (rxn05158_c), EC 3.6.3.20, 7.6.2.j
   H2O [cytosol] + ATP [cytosol] + Glycerol-3-phosphate [extracellular] -> ADP [cytosol] + Phosphate [cytosol] + H+ [cytosol] + Glycerol-3-phosphate [cytosol]
   Genes: 1590_._228_._peg_._2372 or 1590_._228_._peg_._2371

24. H2Ot5 (rxn05319_c)
   H2O [cytosol] -> H2O [extracellular]

25. Na+/glutamate symport (rxn05298_c)
   L-Glutamate [extracellular] + Na+ [extracellular] <-> L-Glutamate [cytosol] + Na+ [cytosol]
   Genes: 1590_._228_._peg_._776

26. oligopeptide-transporting ATPase (rxn05539_c), EC 3.6.3.23, 3.A.1.5.-
   H2O [cytosol] + ATP [cytosol] + Cys-Gly [extracellular] -> ADP [cytosol] + Phosphate [cytosol] + H+ [cytosol] + Cys-Gly [cytosol]
   Genes: 1590_._228_._peg_._1169 or 1590_._228_._peg_._1167 or 1590_._228_._peg_._1168 or (1590_._228_._peg_._1165 or 1590_._228_._peg_._151 or 1590_._228_._peg_._1872 or 1590_._228_._peg_._1873 or 1590_._228_._peg_._2629 or 1590_._228_._peg_._2738 or 1590_._228_._peg_._334 or 1590_._228_._peg_._335)

27. D-gluconate transport via proton symport, reversible (rxn05571_c)
   H+ [extracellular] + GLCN [extracellular] <-> H+ [cytosol] + GLCN [cytosol]
   Genes: 1590_._228_._peg_._1154

28. Ammonia transport via diffusion (rxn05466_c)
   NH3 [extracellular] <-> NH3 [cytosol]
   Genes: 1590_._228_._peg_._1951

29. iron (II) transport via ABC system (rxn05555_c)
   H2O [cytosol] + ATP [cytosol] + Fe2+ [extracellular] -> ADP [cytosol] + Phosphate [cytosol] + H+ [cytosol] + Fe2+ [cytosol]
   Genes: 1590_._228_._peg_._1527

30. oligopeptide-transporting ATPase (rxn05535_c), EC 3.6.3.23, 3.A.1.5.-
   H2O [cytosol] + ATP [cytosol] + Gly-Met [extracellular] -> ADP [cytosol] + Phosphate [cytosol] + H+ [cytosol] + Gly-Met [cytosol]
   Genes: 1590_._228_._peg_._1169 or 1590_._228_._peg_._1167 or 1590_._228_._peg_._1168 or (1590_._228_._peg_._1165 or 1590_._228_._peg_._151 or 1590_._228_._peg_._1872 or 1590_._228_._peg_._1873 or 1590_._228_._peg_._2629 or 1590_._228_._peg_._2738 or 1590_._228_._peg_._334 or 1590_._228_._peg_._335)

31. phosphate-transporting ATPase (rxn05145_c), EC 3.6.3.27, 3.A.1.7.-, 7.3.2.1
   H2O [cytosol] + ATP [cytosol] + Phosphate [extracellular] <-> ADP [cytosol] + 2 Phosphate [cytosol] + H+ [cytosol]
   Genes: (1590_._228_._peg_._100 or 1590_._228_._peg_._110) and (1590_._228_._peg_._113 or 1590_._228_._peg_._114) and 1590_._228_._peg_._111 and 1590_._228_._peg_._112

32. nonpolar-amino-acid-transporting ATPase (rxn05219_c), EC 3.6.3.22
   H2O [cytosol] + ATP [cytosol] + L-Methionine [extracellular] -> ADP [cytosol] + Phosphate [cytosol] + L-Methionine [cytosol] + H+ [cytosol]
   Genes: (1590_._228_._peg_._1509 or 1590_._228_._peg_._2157 or 1590_._228_._peg_._2983) and (1590_._228_._peg_._1511 or 1590_._228_._peg_._2156 or 1590_._228_._peg_._2982)

33. cytochrome oxidase bo3 (ubiquinol-8: 2.5 protons) (rxn10113_c)
   0.5 O2 [cytosol] + 2.5 H+ [cytosol] + Ubiquinol-8 [cytosol] -> H2O [cytosol] + 2.5 H+ [extracellular] + Ubiquinone-8 [cytosol]
   Genes: 1590_._228_._peg_._1634 and 1590_._228_._peg_._1635

34. Choline ABC transport (rxn05184_c)
   H2O [cytosol] + ATP [cytosol] + Choline sulfate [extracellular] -> ADP [cytosol] + Phosphate [cytosol] + H+ [cytosol] + Choline sulfate [cytosol]
   Genes: 1590_._228_._peg_._1413

35. zinc transport via ABC system (rxn05150_c), EC 3.A.1.15.-, 7.2.2.s
   H2O [cytosol] + ATP [cytosol] + Zn2+ [extracellular] -> ADP [cytosol] + Phosphate [cytosol] + Zn2+ [cytosol] + H+ [cytosol]
   Genes: 1590_._228_._peg_._283

36. choline transport via ABC system (rxn05159_c)
   H2O [cytosol] + ATP [cytosol] + Choline [extracellular] -> ADP [cytosol] + Phosphate [cytosol] + H+ [cytosol] + Choline [cytosol]
   Genes: 1590_._228_._peg_._1413

37. oligopeptide-transporting ATPase (rxn05533_c), EC 3.6.3.23, 3.A.1.5.-
   H2O [cytosol] + ATP [cytosol] + ala-L-asp-L [extracellular] -> ADP [cytosol] + Phosphate [cytosol] + H+ [cytosol] + ala-L-asp-L [cytosol]
   Genes: 1590_._228_._peg_._1169 or 1590_._228_._peg_._1167 or 1590_._228_._peg_._1168 or (1590_._228_._peg_._1165 or 1590_._228_._peg_._151 or 1590_._228_._peg_._1872 or 1590_._228_._peg_._1873 or 1590_._228_._peg_._2629 or 1590_._228_._peg_._2738 or 1590_._228_._peg_._334 or 1590_._228_._peg_._335)

38. Gly-Phe ABC transporters (rxn12850_c), EC 3.A.1.5.-
   H2O [cytosol] + ATP [cytosol] + Gly-Phe [extracellular] -> ADP [cytosol] + Phosphate [cytosol] + H+ [cytosol] + Gly-Phe [cytosol]
   Genes: 1590_._228_._peg_._1169 or 1590_._228_._peg_._1167 or 1590_._228_._peg_._1168 or (1590_._228_._peg_._1165 or 1590_._228_._peg_._151 or 1590_._228_._peg_._1872 or 1590_._228_._peg_._1873 or 1590_._228_._peg_._2629 or 1590_._228_._peg_._2738 or 1590_._228_._peg_._334 or 1590_._228_._peg_._335)

39. D-serine transport via proton symport (rxn05649_c), EC 2.A.3.1.-
   H+ [extracellular] + D-Serine [extracellular] <-> H+ [cytosol] + D-Serine [cytosol]
   Genes: 1590_._228_._peg_._1195 or 1590_._228_._peg_._2821 or 1590_._228_._peg_._493

40. SERt2 (rxn05307_c), EC 2.A.42.-.-
   L-Serine [extracellular] + H+ [extracellular] <-> L-Serine [cytosol] + H+ [cytosol]
   Genes: (1590_._228_._peg_._1195 or 1590_._228_._peg_._2821 or 1590_._228_._peg_._493) or 1590_._228_._peg_._302

41. D-xylose transport in via proton symport (rxn05671_c)
   H+ [extracellular] + Xylose [extracellular] <-> H+ [cytosol] + Xylose [cytosol]
   Genes: 1590_._228_._peg_._1500 or 1590_._228_._peg_._1575

42. D-methionine transport via ABC system (rxn05183_c), EC 7.4.2.j
   H2O [cytosol] + ATP [cytosol] + D-Methionine [extracellular] -> ADP [cytosol] + Phosphate [cytosol] + H+ [cytosol] + D-Methionine [cytosol]
   Genes: (1590_._228_._peg_._1509 or 1590_._228_._peg_._2157 or 1590_._228_._peg_._2983) and (1590_._228_._peg_._1511 or 1590_._228_._peg_._2156 or 1590_._228_._peg_._2982)

43. Butyro-betaine ABC transport (rxn05193_c)
   H2O [cytosol] + ATP [cytosol] + Butyro-betaine [extracellular] -> ADP [cytosol] + Phosphate [cytosol] + H+ [cytosol] + Butyro-betaine [cytosol]
   Genes: 1590_._228_._peg_._1934 and 1590_._228_._peg_._1935 and 1590_._228_._peg_._1935

44. Gly-Cys ABC transporters (rxn12848_c), EC 3.A.1.5.-
   H2O [cytosol] + ATP [cytosol] + Gly-Cys [extracellular] -> ADP [cytosol] + Phosphate [cytosol] + H+ [cytosol] + Gly-Cys [cytosol]
   Genes: 1590_._228_._peg_._1169 or 1590_._228_._peg_._1167 or 1590_._228_._peg_._1168 or (1590_._228_._peg_._1165 or 1590_._228_._peg_._151 or 1590_._228_._peg_._1872 or 1590_._228_._peg_._1873 or 1590_._228_._peg_._2629 or 1590_._228_._peg_._2738 or 1590_._228_._peg_._334 or 1590_._228_._peg_._335)

45. Xanthine ion-coupled transport (rxn05202_c), EC 2.A.40.-.-
   H+ [extracellular] + XAN [extracellular] <-> H+ [cytosol] + XAN [cytosol]
   Genes: 1590_._228_._peg_._1044

46. oligopeptide-transporting ATPase (rxn05547_c), EC 3.6.3.23, 3.A.1.5.-
   H2O [cytosol] + ATP [cytosol] + Gly-Gln [extracellular] -> ADP [cytosol] + Phosphate [cytosol] + H+ [cytosol] + Gly-Gln [cytosol]
   Genes: 1590_._228_._peg_._1169 or 1590_._228_._peg_._1167 or 1590_._228_._peg_._1168 or (1590_._228_._peg_._1165 or 1590_._228_._peg_._151 or 1590_._228_._peg_._1872 or 1590_._228_._peg_._1873 or 1590_._228_._peg_._2629 or 1590_._228_._peg_._2738 or 1590_._228_._peg_._334 or 1590_._228_._peg_._335)

47. allantoin transport in via proton symport (rxn05682_c)
   H+ [extracellular] + Allantoin [extracellular] <-> H+ [cytosol] + Allantoin [cytosol]
   Genes: 1590_._228_._peg_._464

48. riboflavin transport in via proton symport (rxn05645_c)
   H+ [extracellular] + Riboflavin [extracellular] <-> H+ [cytosol] + Riboflavin [cytosol]
   Genes: 1590_._228_._peg_._406

49. D-alanine transport via proton symport (rxn05494_c), EC 2.A.3.1.-
   H+ [extracellular] + D-Alanine [extracellular] <-> H+ [cytosol] + D-Alanine [cytosol]
   Genes: (1590_._228_._peg_._1195 or 1590_._228_._peg_._2821 or 1590_._228_._peg_._493) or (1590_._228_._peg_._1195 or 1590_._228_._peg_._2821 or 1590_._228_._peg_._493)

50. cytosine transport in via proton symport (rxn05527_c)
   H+ [extracellular] + Cytosine [extracellular] <-> H+ [cytosol] + Cytosine [cytosol]
   Genes: 1590_._228_._peg_._464

51. Na+/malate symporter (rxn05207_c)
   L-Malate [extracellular] + Na+ [extracellular] <-> L-Malate [cytosol] + Na+ [cytosol]
   Genes: 1590_._228_._peg_._1654 or 1590_._228_._peg_._2458

52. a-ketoglutarate/malate translocator, extracellular (rxn09699_c)
   2-Oxoglutarate [cytosol] + L-Malate [extracellular] <-> 2-Oxoglutarate [extracellular] + L-Malate [cytosol]
   Genes: 1590_._228_._peg_._1665

53. Transport of a-ketoglutarate, extracellular (rxn05493_c), EC 2.A.1.6.-
   2-Oxoglutarate [extracellular] + H+ [extracellular] <-> 2-Oxoglutarate [cytosol] + H+ [cytosol]
   Genes: 1590_._228_._peg_._1654 or 1590_._228_._peg_._2458

54. Maltose permease MAL31 (rxn05605_c), EC 2.A.56.-.-
   H+ [extracellular] + L-Malate [extracellular] <-> H+ [cytosol] + L-Malate [cytosol]
   Genes: 1590_._228_._peg_._1654 or 1590_._228_._peg_._2458

55. Thiamine transporter (rxn09657_c)
   H+ [extracellular] + Thiamin [extracellular] <-> H+ [cytosol] + Thiamin [cytosol]
   Genes: 1590_._228_._peg_._464

56. L-lactate reversible transport via proton symport (rxn05602_c)
   H+ [extracellular] + L-Lactate [extracellular] <-> H+ [cytosol] + L-Lactate [cytosol]
   Genes: 1590_._228_._peg_._1333

57. L-lysine reversible transport via proton symport (rxn09674_c)
   L-Lysine [extracellular] + H+ [extracellular] <-> L-Lysine [cytosol] + H+ [cytosol]
   Genes: 1590_._228_._peg_._2279

58. Glycine betaine transport via ABC system (rxn05181_c), EC 3.A.1.12.-
   H2O [cytosol] + ATP [cytosol] + BET [extracellular] -> ADP [cytosol] + Phosphate [cytosol] + H+ [cytosol] + BET [cytosol]
   Genes: (1590_._228_._peg_._1934 and 1590_._228_._peg_._1935 and 1590_._228_._peg_._1935) or 1590_._228_._peg_._1934

59. Gly-Try ABC transporters (rxn12851_c), EC 3.A.1.5.-
   H2O [cytosol] + ATP [cytosol] + Gly-Tyr [extracellular] -> ADP [cytosol] + Phosphate [cytosol] + H+ [cytosol] + Gly-Tyr [cytosol]
   Genes: 1590_._228_._peg_._1169 or 1590_._228_._peg_._1167 or 1590_._228_._peg_._1168 or (1590_._228_._peg_._1165 or 1590_._228_._peg_._151 or 1590_._228_._peg_._1872 or 1590_._228_._peg_._1873 or 1590_._228_._peg_._2629 or 1590_._228_._peg_._2738 or 1590_._228_._peg_._334 or 1590_._228_._peg_._335)

60. ATP phosphohydrolase (ferric-ion-transporting) (rxn05195_c), EC 3.6.3.30, 7.2.2.e
   H2O [cytosol] + ATP [cytosol] + fe3 [extracellular] -> ADP [cytosol] + Phosphate [cytosol] + H+ [cytosol] + fe3 [cytosol]

61. Proton sodium antiport (rxn05209_c)
   H+ [cytosol] + Na+ [extracellular] <-> H+ [extracellular] + Na+ [cytosol]
   Genes: 1590_._228_._peg_._769 or (1590_._228_._peg_._1017 or 1590_._228_._peg_._181 or 1590_._228_._peg_._262 or 1590_._228_._peg_._967) or (1590_._228_._peg_._1017 or 1590_._228_._peg_._181 or 1590_._228_._peg_._262 or 1590_._228_._peg_._967)

62. manganese transport in via proton symport (rxn05618_c), EC 2.A.55.-.-
   Mn2+ [extracellular] + H+ [extracellular] -> Mn2+ [cytosol] + H+ [cytosol]
   Genes: 1590_._228_._peg_._2218 or 1590_._228_._peg_._2348 or 1590_._228_._peg_._2700 or 1590_._228_._peg_._829

63. cobalt transport in/out via permease (no H+) (rxn10474_c)
   Co2+ [cytosol] <-> Co2+ [extracellular]
   Genes: 1590_._228_._peg_._1956

64. arsenobetaine transport in via ABC system (rxn05504_c)
   H2O [cytosol] + ATP [cytosol] + ARSENOBETAINE [extracellular] -> ADP [cytosol] + Phosphate [cytosol] + H+ [cytosol] + ARSENOBETAINE [cytosol]
   Genes: 1590_._228_._peg_._1934 and 1590_._228_._peg_._1935 and 1590_._228_._peg_._1935

65. L-methionine S-oxide transport via ABC system (rxn05613_c)
   H2O [cytosol] + ATP [cytosol] + L-Methionine S-oxide [extracellular] -> ADP [cytosol] + Phosphate [cytosol] + H+ [cytosol] + L-Methionine S-oxide [cytosol]
   Genes: (1590_._228_._peg_._1509 or 1590_._228_._peg_._2157 or 1590_._228_._peg_._2983) and (1590_._228_._peg_._1511 or 1590_._228_._peg_._2156 or 1590_._228_._peg_._2982)

66. Mercury (Hg+2) ABC transporter (rxn10343_c)
   H2O [cytosol] + ATP [cytosol] + Hg2+ [cytosol] -> ADP [cytosol] + Phosphate [cytosol] + H+ [cytosol] + Hg2+ [extracellular]
   Genes: 1590_._228_._peg_._1440 or 1590_._228_._peg_._472 or 1590_._228_._peg_._502

67. oligopeptide-transporting ATPase (rxn05544_c), EC 3.6.3.23, 3.A.1.5.-
   H2O [cytosol] + ATP [cytosol] + Ala-Leu [extracellular] -> ADP [cytosol] + Phosphate [cytosol] + H+ [cytosol] + Ala-Leu [cytosol]
   Genes: 1590_._228_._peg_._1169 or 1590_._228_._peg_._1167 or 1590_._228_._peg_._1168 or (1590_._228_._peg_._1165 or 1590_._228_._peg_._151 or 1590_._228_._peg_._1872 or 1590_._228_._peg_._1873 or 1590_._228_._peg_._2629 or 1590_._228_._peg_._2738 or 1590_._228_._peg_._334 or 1590_._228_._peg_._335)

68. oligopeptide-transporting ATPase (rxn05537_c), EC 3.6.3.23
   H2O [cytosol] + ATP [cytosol] + gly-asp-L [extracellular] -> ADP [cytosol] + Phosphate [cytosol] + H+ [cytosol] + gly-asp-L [cytosol]
   Genes: 1590_._228_._peg_._1169 or 1590_._228_._peg_._1167 or 1590_._228_._peg_._1168 or (1590_._228_._peg_._1165 or 1590_._228_._peg_._151 or 1590_._228_._peg_._1872 or 1590_._228_._peg_._1873 or 1590_._228_._peg_._2629 or 1590_._228_._peg_._2738 or 1590_._228_._peg_._334 or 1590_._228_._peg_._335)

69. cytochrome oxidase bd (menaquinol-8: 2 protons) (rxn10806_c)
   0.5 O2 [cytosol] + 2 H+ [cytosol] + Menaquinol 8 [cytosol] -> H2O [cytosol] + 2 H+ [extracellular] + Menaquinone 8 [cytosol]
   Genes: 1590_._228_._peg_._1635 or 1590_._228_._peg_._1634

70. monosaccharide-transporting ATPase (rxn05160_c), EC 3.6.3.17
   H2O [cytosol] + ATP [cytosol] + D-Ribose [extracellular] -> ADP [cytosol] + Phosphate [cytosol] + H+ [cytosol] + D-Ribose [cytosol]
   Genes: 1590_._228_._peg_._2585

71. Hypoxanthine ion-coupled transport (rxn05201_c)
   H+ [extracellular] + HYXN [extracellular] <-> H+ [cytosol] + HYXN [cytosol]
   Genes: 1590_._228_._peg_._1046 or 1590_._228_._peg_._213

72. Crotono-betaine ABC transport (rxn05192_c)
   H2O [cytosol] + ATP [cytosol] + crotonobetaine [extracellular] -> ADP [cytosol] + Phosphate [cytosol] + H+ [cytosol] + crotonobetaine [cytosol]
   Genes: 1590_._228_._peg_._1934 and 1590_._228_._peg_._1935 and 1590_._228_._peg_._1935

73. Dipeptide transport via ABC system (gly-pro-L) (rxn05538_c), EC 3.A.1.5.-
   H2O [cytosol] + ATP [cytosol] + gly-pro-L [extracellular] -> ADP [cytosol] + Phosphate [cytosol] + H+ [cytosol] + gly-pro-L [cytosol]
   Genes: 1590_._228_._peg_._1169 or 1590_._228_._peg_._1167 or 1590_._228_._peg_._1168 or (1590_._228_._peg_._1165 or 1590_._228_._peg_._151 or 1590_._228_._peg_._1872 or 1590_._228_._peg_._1873 or 1590_._228_._peg_._2629 or 1590_._228_._peg_._2738 or 1590_._228_._peg_._334 or 1590_._228_._peg_._335)

74. Gly-Leu ABC transporters (rxn12849_c), EC 3.A.1.5.-
   H2O [cytosol] + ATP [cytosol] + Gly-Leu [extracellular] -> ADP [cytosol] + Phosphate [cytosol] + H+ [cytosol] + Gly-Leu [cytosol]
   Genes: 1590_._228_._peg_._1169 or 1590_._228_._peg_._1167 or 1590_._228_._peg_._1168 or (1590_._228_._peg_._1165 or 1590_._228_._peg_._151 or 1590_._228_._peg_._1872 or 1590_._228_._peg_._1873 or 1590_._228_._peg_._2629 or 1590_._228_._peg_._2738 or 1590_._228_._peg_._334 or 1590_._228_._peg_._335)

75. Biotin ABC transporter (rxn05223_c)
   H2O [cytosol] + ATP [cytosol] + BIOT [extracellular] -> ADP [cytosol] + Phosphate [cytosol] + H+ [cytosol] + BIOT [cytosol]
   Genes: 1590_._228_._peg_._1505

76. ABC-type manganese permease complex (rxn05149_c), EC 3.6.3.35, 3.A.1.15.-, 7.2.2.c
   H2O [cytosol] + ATP [cytosol] + Mn2+ [extracellular] -> ADP [cytosol] + Phosphate [cytosol] + Mn2+ [cytosol] + H+ [cytosol]
   Genes: 1590_._228_._peg_._1657 and 1590_._228_._peg_._1658 and 1590_._228_._peg_._1659

77. O2 transport via diffusion (rxn05468_c)
   O2 [extracellular] <-> O2 [cytosol]

78. Dipeptide transport via ABC system (gly-glu) (rxn05534_c)
   H2O [cytosol] + ATP [cytosol] + gly-glu-L [extracellular] -> ADP [cytosol] + Phosphate [cytosol] + H+ [cytosol] + gly-glu-L [cytosol]
   Genes: 1590_._228_._peg_._1169 or 1590_._228_._peg_._1167 or 1590_._228_._peg_._1168 or (1590_._228_._peg_._1165 or 1590_._228_._peg_._151 or 1590_._228_._peg_._1872 or 1590_._228_._peg_._1873 or 1590_._228_._peg_._2629 or 1590_._228_._peg_._2738 or 1590_._228_._peg_._334 or 1590_._228_._peg_._335)

79. oligopeptide-transporting ATPase (rxn05540_c), EC 3.6.3.23, 3.A.1.5.-
   H2O [cytosol] + ATP [cytosol] + Ala-Gln [extracellular] -> ADP [cytosol] + Phosphate [cytosol] + H+ [cytosol] + Ala-Gln [cytosol]
   Genes: 1590_._228_._peg_._1169 or 1590_._228_._peg_._1167 or 1590_._228_._peg_._1168 or (1590_._228_._peg_._1165 or 1590_._228_._peg_._151 or 1590_._228_._peg_._1872 or 1590_._228_._peg_._1873 or 1590_._228_._peg_._2629 or 1590_._228_._peg_._2738 or 1590_._228_._peg_._334 or 1590_._228_._peg_._335)

80. Uracil permease (rxn05197_c), EC 2.A.40.-.-
   H+ [extracellular] + Uracil [extracellular] <-> H+ [cytosol] + Uracil [cytosol]
   Genes: 1590_._228_._peg_._464 or 1590_._228_._peg_._2139

81. ATP phosphohydrolase (polar-amino-acid-importing) (rxn05155_c), EC 3.6.3.21, 7.4.2.1
   H2O [cytosol] + ATP [cytosol] + L-Glutamine [extracellular] -> ADP [cytosol] + Phosphate [cytosol] + L-Glutamine [cytosol] + H+ [cytosol]
   Genes: 1590_._228_._peg_._239

82. Dipeptide transport via ABC system (met-ala) (rxn05536_c), EC 3.A.1.5.-
   H2O [cytosol] + ATP [cytosol] + met-L-ala-L [extracellular] -> ADP [cytosol] + Phosphate [cytosol] + H+ [cytosol] + met-L-ala-L [cytosol]
   Genes: 1590_._228_._peg_._1169 or 1590_._228_._peg_._1167 or 1590_._228_._peg_._1168 or (1590_._228_._peg_._1165 or 1590_._228_._peg_._151 or 1590_._228_._peg_._1872 or 1590_._228_._peg_._1873 or 1590_._228_._peg_._2629 or 1590_._228_._peg_._2738 or 1590_._228_._peg_._334 or 1590_._228_._peg_._335)

83. Dipeptide transport via ABC system (gly-asn) (rxn05546_c), EC 3.A.1.5.-
   H2O [cytosol] + ATP [cytosol] + gly-asn-L [extracellular] -> ADP [cytosol] + Phosphate [cytosol] + H+ [cytosol] + gly-asn-L [cytosol]
   Genes: 1590_._228_._peg_._1169 or 1590_._228_._peg_._1167 or 1590_._228_._peg_._1168 or (1590_._228_._peg_._1165 or 1590_._228_._peg_._151 or 1590_._228_._peg_._1872 or 1590_._228_._peg_._1873 or 1590_._228_._peg_._2629 or 1590_._228_._peg_._2738 or 1590_._228_._peg_._334 or 1590_._228_._peg_._335)

84. Potassium uptake (rxn05206_c), EC 1.A.1.-.-
   K+ [extracellular] <-> K+ [cytosol]
   Genes: 1590_._228_._peg_._1215

85. oligopeptide-transporting ATPase (rxn05543_c), EC 3.6.3.23, 3.A.1.5.-
   H2O [cytosol] + ATP [cytosol] + Ala-His [extracellular] -> ADP [cytosol] + Phosphate [cytosol] + H+ [cytosol] + Ala-His [cytosol]
   Genes: 1590_._228_._peg_._1169 or 1590_._228_._peg_._1167 or 1590_._228_._peg_._1168 or (1590_._228_._peg_._1165 or 1590_._228_._peg_._151 or 1590_._228_._peg_._1872 or 1590_._228_._peg_._1873 or 1590_._228_._peg_._2629 or 1590_._228_._peg_._2738 or 1590_._228_._peg_._334 or 1590_._228_._peg_._335)

86. thiamine transport via ABC system (rxn05177_c), EC 7.6.2.p
   H2O [cytosol] + ATP [cytosol] + Thiamin [extracellular] -> ADP [cytosol] + Phosphate [cytosol] + H+ [cytosol] + Thiamin [cytosol]
   Genes: 1590_._228_._peg_._2685 and 1590_._228_._peg_._2686

87. CO2 transporter via diffusion (rxn05467_c)
   CO2 [extracellular] <-> CO2 [cytosol]

88. Menaquinone transport (rxn12664_c)
   Menaquinone 7 [extracellular] -> Menaquinone 7 [cytosol]

89. L-valine transport in via proton symport (rxn05669_c)
   H+ [extracellular] + L-Valine [extracellular] -> H+ [cytosol] + L-Valine [cytosol]

90. Octadecanoate transport via proton symport (rxn10161_c)
   H+ [extracellular] + ocdca [extracellular] -> H+ [cytosol] + ocdca [cytosol]

91. spermidine transport via ABC system (rxn05175_c), EC 3.6.3.31
   H2O [cytosol] + ATP [cytosol] + Spermidine [extracellular] -> ADP [cytosol] + Phosphate [cytosol] + H+ [cytosol] + Spermidine [cytosol]

92. NADH dehydrogenase (demethylmenaquinone-8 & 2.8 protons) (rxn10124_c), EC 1.6.5.3
   NAD [cytosol] + 2.8 H+ [extracellular] + 2-Demethylmenaquinol 8 [cytosol] -> NADH [cytosol] + 3.8 H+ [cytosol] + 2-Demethylmenaquinone 8 [cytosol]

93. Branched chain amino acid:H+ symporter (Isoleucine) (rxn05244_c)
   H+ [extracellular] + L-Isoleucine [extracellular] -> H+ [cytosol] + L-Isoleucine [cytosol]

94. folate transport via proton simport (rxn05255_c)
   H+ [extracellular] + Folate [extracellular] -> H+ [cytosol] + Folate [cytosol]

95. calcium transport in/out via proton antiporter (rxn05514_c), EC 2.A.19.-.-
   Ca2+ [extracellular] + H+ [cytosol] -> Ca2+ [cytosol] + H+ [extracellular]

96. Heme transport via ABC system (rxn05148_c)
   H2O [cytosol] + ATP [cytosol] + Heme [extracellular] -> ADP [cytosol] + Phosphate [cytosol] + Heme [cytosol] + H+ [cytosol]

97. chlorideion transport out via diffusion (rxn10473_c)
   Cl- [extracellular] -> Cl- [cytosol]

98. ATP-dependent permease AUS1 (rxn12860_c)
   Lanosterol [extracellular] -> Lanosterol [cytosol]

99. Pantothenate sodium symporter (rxn10180_c)
   PAN [extracellular] + Na+ [extracellular] -> PAN [cytosol] + Na+ [cytosol]

100. sulfate transport in via proton symport (rxn05651_c), EC 2.A.53.-.-
   Sulfate [extracellular] + H+ [extracellular] -> Sulfate [cytosol] + H+ [cytosol]

101. Copper transport via ABC system (rxn10481_c)
   H2O [cytosol] + ATP [cytosol] + Cu2+ [extracellular] -> ADP [cytosol] + Phosphate [cytosol] + Cu2+ [cytosol] + H+ [cytosol]
   Genes: 1590_._228_._peg_._1440 or 1590_._228_._peg_._472 or 1590_._228_._peg_._502

102. Copper-transporting ATPase (rxn05528_c), EC 3.6.3.-, 3.6.3.4, 3.A.3.-.-
   H2O [cytosol] + ATP [cytosol] + Cu2+ [cytosol] -> ADP [cytosol] + Phosphate [cytosol] + Cu2+ [extracellular] + H+ [cytosol]
   Genes: 1590_._228_._peg_._1440 or 1590_._228_._peg_._472 or 1590_._228_._peg_._502

103. Mg2+-importing ATPase (rxn10571_c), EC 3.6.3.2, 7.2.2.m
   H2O [cytosol] + ATP [cytosol] + Mg [extracellular] -> ADP [cytosol] + Phosphate [cytosol] + H+ [cytosol] + Mg [cytosol]

104. magnesium transport in/out via permease (no H+) (rxn05616_c), EC 1.A.35.-.-
   Mg [cytosol] <-> Mg [extracellular]
   Genes: 1590_._228_._peg_._1956